De Novo Triacylglycerol Biosynthesis TG(i-20:0/i-19:0/8:0) (SMP0040574, PW041478)

Organism: Homo sapiens
Category: Metabolite Pathway / Metabolic

Reactions
1. NADH + Dihydroxyacetone phosphate + Hydrogen Ion => NAD + Glycerol 3-phosphate; catalysed by Glycerol-3-phosphate dehydrogenase [NAD(+)], cytoplasmic (GPD1)
2. Isoeicosanoyl-CoA + Glycerol 3-phosphate => Coenzyme A + LPA(i-20:0/0:0); catalysed by Glycerol-3-phosphate acyltransferase 1, mitochondrial (GPAM)
3. LPA(i-20:0/0:0) + Isononadecanoyl-CoA => Coenzyme A + PA(i-20:0/i-19:0); catalysed by 1-acyl-sn-glycerol-3-phosphate acyltransferase alpha (AGPAT1)
4. Water + PA(i-20:0/i-19:0) => DG(i-20:0/i-19:0/0:0) + Phosphate; catalysed by Phosphatidate phosphatase LPIN1 (LPIN1)
5. DG(i-20:0/i-19:0/0:0) + Octanoyl-CoA => Coenzyme A + TG(i-20:0/i-19:0/8:0); catalysed by Diacylglycerol O-acyltransferase 1 (DGAT1)

Linked pathways
Glycolysis via Dihydroxyacetone phosphate

Proteins
Glycerol-3-phosphate acyltransferase 1, mitochondrial (GPAM, Q9HCL2); Glycerol-3-phosphate dehydrogenase [NAD(+)], cytoplasmic (GPD1, P21695); 1-acyl-sn-glycerol-3-phosphate acyltransferase alpha (AGPAT1, Q99943); Diacylglycerol O-acyltransferase 1 (DGAT1, O75907); Phosphatidate phosphatase LPIN1 (LPIN1, Q14693)

Metabolites
Coenzyme A; DG(i-20:0/i-19:0/0:0); Dihydroxyacetone phosphate; Glycerol 3-phosphate; Hydrogen Ion; Isoeicosanoyl-CoA; Isononadecanoyl-CoA; LPA(i-20:0/0:0); NAD; NADH; Octanoyl-CoA; PA(i-20:0/i-19:0); Phosphate; TG(i-20:0/i-19:0/8:0); Water

Description
A triglyceride (TG, triacylglycerol, TAG, or triacylglyceride) is an ester derived from glycerol and three fatty acids. Triglycerides are the main constituents of body fat in humans and other animals, as well as vegetable fat. They are also present in the blood to enable the bidirectional transference of adipose fat and blood glucose from the liver, and are a major component of human skin oils. (Wikipedia) De novo biosynthesis of triglycerides is also known as the phosphatidic acid pathway, and it is mainly associated with the liver and adipose tissue. All membrane-localized enzymes are coloured dark green in the image. First, dihydroxyacetone phosphate (or glycerone phosphate) from glycolysis is used by the cytosolic enzyme glycerol-3-phosphate dehydrogenase [NAD(+)] to synthesize sn-glycerol 3-phosphate. Second, the mitochondrial outer membrane enzyme glycerol-3-phosphate acyltransferase esterifies an acyl-group to the sn-1 position of sn-glycerol 3-phosphate to form 1-acyl-sn-glycerol 3-phosphate (lysophosphatidic acid or LPA). The next three steps are localized to the endoplasmic reticulum membrane. The enzyme 1-acyl-sn-glycerol-3-phosphate acyltransferase converts LPA into phosphatidic acid (1,2-diacyl-sn-glycerol 3-phosphate) by esterifying an acyl-group to the sn-2 position of the glycerol backbone. Next, magnesium-dependent phosphatidate phosphatase catalyzes the conversion of phosphatidic acid into diacylglycerol. Last, the enzyme diacylglycerol O-acyltransferase synthesizes triacylglycerol from diacylglycerol and a fatty acyl-CoA.

References
PMID 18238778, PMID 21873652, PMID 16214399, PMID 8944226, PMID 24549054, PMID 7772607, PMID 14702039, PMID 17974005